CoA synthesis in Methyloversatilis universalis FAM5
Subsystem of AGORA 1.03 Methyloversatilis universalis FAM5, a genome-scale metabolic model of Methyloversatilis universalis FAM5. It holds 11 reactions and 12 genes.

1. acyl-carrier protein synthase, EC 2.7.8.7
   apoprotein + CoA → acyl carrier protein + H+ + adenosine 3,5-bismonophosphate(4-)  (cytosol)
   Genes: g.3.peg.3053

2. 2 dehydropantoate formaldehyde lyase 3 methyl 2 oxobutanoate forming
   2-Dehydropantoate ⇌ 3-methyl-2-oxobutanoate + formaldehyde  (cytosol)
   Genes: g.3.peg.2598

3. 3-methyl-2-oxobutanoate hydroxymethyltransferase, EC 2.1.2.11
   3-methyl-2-oxobutanoate + H2O + 5,10-Methylenetetrahydrofolate → 2-Dehydropantoate + 5,6,7,8-Tetrahydrofolate  (cytosol)
   Genes: 1000565.3.peg.149

4. 2 dehydropantoate 2 reductase
   2-Dehydropantoate + H+ + NADPH ⇌ NADP+ + (R)-Pantoate  (cytosol)
   Genes: 1000565.3.peg.1906 or 1000565.3.peg.596

5. pantothenate synthase, EC 6.3.2.1
   beta-alanine + ATP + (R)-Pantoate → AMP + H+ + (R)-Pantothenate + Diphosphate  (cytosol)
   Genes: 1000565.3.peg.148

6. Pantothenate Kinase, EC 2.7.1.33
   ATP + (R)-Pantothenate → D-4-Phosphopantothenate + ADP + H+  (cytosol)
   Genes: 1000565.3.peg.54

7. Phosphopantothenate-Cysteine Ligase, EC 6.3.2, 6.3.2.5
   D-4-Phosphopantothenate + ATP + L-cysteine → N-((R)-4-Phosphopantothenoyl)-L-cysteine + AMP + H+ + Diphosphate  (cytosol)
   Genes: 1000565.3.peg.1751

8. Phosphopantothenoylcysteine Decarboxylase, EC 4.1.1.36
   N-((R)-4-Phosphopantothenoyl)-L-cysteine + H+ → CO2 + Pantetheine 4-phosphate  (cytosol)
   Genes: 1000565.3.peg.1751

9. Phosphopantetheine Adenylyltransferase (Ec 2.7.7.3)
   ATP + H+ + Pantetheine 4-phosphate → Dephospho-CoA + Diphosphate  (cytosol)
   Genes: 1000565.3.peg.1988 or 1000565.3.peg.3577

10. Dephospho Coenzyme A Kinase, EC 2.7.1.24
   ATP + Dephospho-CoA → ADP + CoA + H+  (cytosol)
   Genes: 1000565.3.peg.56

11. (R)-4-Phosphopantothenate:L-Cysteine Ligase Ec:6.3.2.5
   D-4-Phosphopantothenate + CTP + L-cysteine → N-((R)-4-Phosphopantothenoyl)-L-cysteine + CMP + H+ + Diphosphate  (cytosol)
   Genes: g.3.peg.591